One subsystem of AGORA2 Enterococcus faecium 1231502, a genome-scale metabolic model of Enterococcus faecium 1231502, version 2.01: 164 reactions and 136 genes.

1. Demand for ATP, Cytosolic
   ATP + H2O => ADP + H+ + phosphate  (cytosol)

2. DNA replication
   => DNA replication  (cytosol)
   Genes: EFQG_RS08080 and (EFQG_RS16540 or EFQG_RS19805) and (EFQG_RS17390 or EFQG_RS16845) and EFQG_RS11560 and EFQG_RS07610 and EFQG_RS08785 and unknown gene and (EFQG_RS08320 or WP_002305297.1) and EFQG_RS08250 and EFQG_RS08790 and EFQG_RS08075 and (EFQG_RS16290 or EFQG_RS11350 or EFQG_RS19515) and EFQG_RS09280 and (WP_002288411.1 or EFQG_RS08125) and EFQG_RS16545 and (WP_002303652.1 or EFQG_RS08810) and (dnaG [WP_002289497.1] or EFQG_RS08355) and (EFQG_RS08805 or gyrB [WP_002288364.1]) and EFQG_RS14945 and EFQG_RS08315 and (EFQG_RS18825 or EFQG_RS0106250 or EFQG_RS0106245 or EFQG_RS08820 or ssb [WP_002288368.1] or WP_002303313.1 or WP_002305808.1 or WP_002301801.1) and unknown gene and EFQG_RS11535

3. Protein biosynthesis
   => Protein biosynthesis  (cytosol)
   Genes: EFQG_RS08815 and EFQG_RS16530 and EFQG_RS09040 and EFQG_RS09220 and EFQG_RS07605 and EFQG_RS07195 and EFQG_RS08825 and EFQG_RS16535 and EFQG_RS15085 and EFQG_RS13145 and EFQG_RS09135 and EFQG_RS17950 and EFQG_RS09150 and EFQG_RS09175 and EFQG_RS09190 and EFQG_RS17710 and EFQG_RS17565 and EFQG_RS09055 and EFQG_RS09105 and EFQG_RS09180 and EFQG_RS09060 and (EFQG_RS14955 or fmt [WP_002303642.1]) and EFQG_RS10985 and (EFQG_RS14355 or EFQG_RS17415) and EFQG_RS08710 and EFQG_RS17735 and EFQG_RS09145 and EFQG_RS09170 and EFQG_RS09085 and EFQG_RS09095 and EFQG_RS09520 and EFQG_RS17930 and (EFQG_RS14365 or EFQG_RS18075 or EFQG_RS13100) and EFQG_RS12935 and EFQG_RS12930 and EFQG_RS09070 and EFQG_RS09140 and EFQG_RS09090 and EFQG_RS16060 and EFQG_RS14205 and (EFQG_RS14350 or EFQG_RS09120 or EFQG_RS09630) and EFQG_RS09845 and EFQG_RS09080 and EFQG_RS09075 and EFQG_RS08835 and EFQG_RS09115 and (tilS [WP_002287414.1] or EFQG_RS15060) and EFQG_RS08780 and EFQG_RS0105565 and EFQG_RS09065 and EFQG_RS11415 and EFQG_RS14785 and EFQG_RS09125 and EFQG_RS16010 and EFQG_RS11405 and unknown gene and EFQG_RS13150 and EFQG_RS09385 and EFQG_RS09130 and EFQG_RS07455 and EFQG_RS07450 and EFQG_RS09110 and EFQG_RS18490 and EFQG_RS07445 and EFQG_RS09035 and EFQG_RS09100 and EFQG_RS13140 and EFQG_RS09850 and EFQG_RS19440 and EFQG_RS14775 and EFQG_RS16525 and EFQG_RS14200 and EFQG_RS10395 and EFQG_RS17355 and EFQG_RS11620 and EFQG_RS13750 and EFQG_RS16055

4. RNA transcription
   => RNA transcription  (cytosol)
   Genes: EFQG_RS09185 and EFQG_RS08220 and EFQG_RS13310 and EFQG_RS14120 and unknown gene and (EFQG_RS08775 or rnpA [WP_002295255.1]) and (rnc [WP_002287896.1] or EFQG_RS09275 or E6A31_RS12735 [WP_002293091.1]) and unknown gene and (EFQG_RS14115 or EFQG_RS18745) and EFQG_RS17730 and EFQG_RS16835 and (rpoD [WP_002289498.1] or EFQG_RS08350) and EFQG_RS13305

Boundary reactions, cytosol, leaves the system: 2-(Hydroxymethyl)phenol; Hydroquinone; Sodium; teichuronic acid (GlcA + GalNac, 45 repeating unit).

Boundary reactions, cytosol, both ways: 4,5-dihydroxy-2,3-pentanedione; Produced biomass; Peptidoglycan polymer (n-1 subunits).

Boundary reactions, extracellular space, both ways: 1,2-Diacyl-sn-glycerol (dioctadecanoyl, n-C18:0); 1,5-Diaminopentane; 2-Oxobutanoate; L-dopa; 4-Aminobutanoate; 4-Amino-5-hydroxymethyl-2-methylpyrimidine; 7-Aminoclonazepam; chenodeoxycholate; Acetate; Acetaldehyde; N-acetyl-D-glucosamine; (R)-Acetoin; Adenosine; Adenosylcobalamin; D-alanine; L-alanine; L-alanyl-L-aspartate; L-alanyl-L-glutamine; L-alanyl-L-glutamate; L-alanylglycine; L-alanyl-L-histidine; L-alanyl-L-leucine; L-alanyl-L-threonine; 7-Amino Nitrozepam; L-arabinose; Arabinotriose; Arbutin; L-arginine; Arsenobetaine; Biotin; calcium(2+); Cadmium; cellobiose; L-cysteinylglycine; Chloramphenicol; Choline; Cholate; Choline sulfate; Chloride; Carbon dioxide; Co2+; L-Carnitine; crotonobetaine; Cu2+; Clonazepam; deoxycholic acid; Gemcitabine; 2,2-Difluorodeoxyuridine; glycochenodeoxycholate; 1,4-Dihydroxy-2-naphthoate; Dopamine; 2-deoxy-D-ribose; Ethanol; Fe2+; Fe3+; Ferrichrome; Folate; Formate; D-Fructose; D-Galactose; galactitol; D-Glucosamine; gamma-butyrobetaine; glycocholate; D-glucose; L-glutamine; L-glutamate; Glycine; Glycyl-L-asparagine; Glycyl-L-aspartate; glycine betaine; Glycerol; Gly-Cys; Glycyl-L-glutamine; Glycyl-L-glutamate; Glycylleucine; Glycyl-L-methionine; Glycylphenylalanine; Glycylproline; Glycyl-L-tyrosine; proton; Water; Hg2+; L-histidine; Hypoxanthine; L-isoleucine; potassium; Kestose (2 fru, 1 glc inulin-type fructo-oligosaccharide); Kestopentaose (4 fru, 1 glc inulin-type fructo-oligosaccharide); Kestotetraose (3 fru, 1 glc inulin-type fructo-oligosaccharide); D-lactate; L-lactate; Lactulose; Lactose; L-leucine; L-lysine; Maltose; Maltohexaose; maltotriose; D-Mannose; mannotriose (beta-1,4); D-Methionine; L-methionine; L-methionyl-L-alanine; L-methionine-R-sulfoxide; L-Methionine Sulfoxide; magnesium; Mn2+; D-Mannitol; Menaquinone 7; Menaquinone 8; Sodium; Nicotinate; Nitrosochloramphenicol; Ammonium; Nitrite; Nitrazepam, Benzalin, Neozepam; O2; Ornithine; Lead; Protoheme; hydrogenphosphate; (R)-Pantothenate; L-proline; Putrescine; Ubiquinone-8; D-ribose; Riboflavin; Salicin; D-glucitol; D-serine; L-serine; Siroheme; sulfate; Spermidine; Stachyose; Succinate; Sucrose; Taurine; taurocholate; taurochenodeoxycholate; Taurodeoxycholic acid; Thiamin; L-threonine; Trehalose; L-tryptophan; Tyramine; L-tyrosine; uracil; L-valine.

Boundary reactions, extracellular space, both ways: Xanthine; aldehydo-D-xylose; Zinc.

Genes: EFQG_RS08080, EFQG_RS16540, EFQG_RS19805, EFQG_RS17390, EFQG_RS16845, EFQG_RS11560, EFQG_RS07610, EFQG_RS08785, EFQG_RS08320, WP_002305297.1, EFQG_RS08250, EFQG_RS08790, EFQG_RS08075, EFQG_RS16290, EFQG_RS11350, EFQG_RS19515, EFQG_RS09280, WP_002288411.1, EFQG_RS08125, EFQG_RS16545, WP_002303652.1, EFQG_RS08810, dnaG, EFQG_RS08355, EFQG_RS08805, gyrB, EFQG_RS14945, EFQG_RS08315, EFQG_RS18825, EFQG_RS0106250, EFQG_RS0106245, EFQG_RS08820, ssb, WP_002303313.1, WP_002305808.1, WP_002301801.1, EFQG_RS11535, EFQG_RS08815, EFQG_RS16530, EFQG_RS09040, EFQG_RS09220, EFQG_RS07605, EFQG_RS07195, EFQG_RS08825, EFQG_RS16535, EFQG_RS15085, EFQG_RS13145, EFQG_RS09135, EFQG_RS17950, EFQG_RS09150, EFQG_RS09175, EFQG_RS09190, EFQG_RS17710, EFQG_RS17565, EFQG_RS09055, EFQG_RS09105, EFQG_RS09180, EFQG_RS09060, EFQG_RS14955, fmt, EFQG_RS10985, EFQG_RS14355, EFQG_RS17415, EFQG_RS08710, EFQG_RS17735, EFQG_RS09145, EFQG_RS09170, EFQG_RS09085, EFQG_RS09095, EFQG_RS09520, EFQG_RS17930, EFQG_RS14365, EFQG_RS18075, EFQG_RS13100, EFQG_RS12935, EFQG_RS12930, EFQG_RS09070, EFQG_RS09140, EFQG_RS09090, EFQG_RS16060, EFQG_RS14205, EFQG_RS14350, EFQG_RS09120, EFQG_RS09630, EFQG_RS09845, EFQG_RS09080, EFQG_RS09075, EFQG_RS08835, EFQG_RS09115, tilS, EFQG_RS15060, EFQG_RS08780, EFQG_RS0105565, EFQG_RS09065, EFQG_RS11415, EFQG_RS14785, EFQG_RS09125, EFQG_RS16010, EFQG_RS11405, EFQG_RS13150, EFQG_RS09385, EFQG_RS09130, EFQG_RS07455, EFQG_RS07450, EFQG_RS09110, EFQG_RS18490, EFQG_RS07445, EFQG_RS09035, EFQG_RS09100, EFQG_RS13140, EFQG_RS09850, EFQG_RS19440, EFQG_RS14775, EFQG_RS16525, EFQG_RS14200, EFQG_RS10395, EFQG_RS17355, EFQG_RS11620, EFQG_RS13750, EFQG_RS16055, EFQG_RS09185, EFQG_RS08220, EFQG_RS13310, EFQG_RS14120, EFQG_RS08775, rnpA, rnc, EFQG_RS09275, E6A31_RS12735, EFQG_RS14115, EFQG_RS18745, EFQG_RS17730, EFQG_RS16835, rpoD, EFQG_RS08350, EFQG_RS13305

Subsystem: Exchange/demand reaction